Ethylbenzene degradation in Laribacter hongkongensis (strain HLHK9)
Subsystem of Path2Models BMID000000141110, a genome-scale metabolic model of Laribacter hongkongensis (strain HLHK9). It holds 1 reaction and 1 gene.
The model assigns no subsystems; reactions are grouped by the KEGG pathway of their KEGG reaction, so a group may be only a fragment of its pathway. Arrows are two-way because the pipeline did not curate directions.

1. R05506 (MNXR59866_i), EC 2.3.1.-, 2.3.1.16
   CoA + 3-oxo-3-phenylpropionyl-CoA ⇌ acetyl-CoA(4-) + benzoyl-CoA  (intracellular)
   Genes: LHK_01610
   KEGG R05506